Glycerolipid metabolism - Canis lupus dingo (dingo)
KEGG pathway clud00561
Organism: Canis lupus dingo (dingo) (Eukaryotes > Animals > Mammals > Carnivora)
Projected from a reference pathway through KEGG orthologs, so not all of it need apply to this organism.
Class: Metabolism > Lipid metabolism

[Triacylglycerol biosynthesis (module M00089, complete in this genome)]
(1) sn-Glycerol 3-phosphate => 1-Acyl-sn-glycerol 3-phosphate. sn-Glycerol 3-phosphate + Acyl-CoA <=> 1-Acyl-sn-glycerol 3-phosphate + CoA (R00851, EC 2.3.1.15). Catalysed by glycerol-3-phosphate O-acyltransferase 1/2: GPAM (112672338), GPAT2 (112664434); glycerol-3-phosphate O-acyltransferase 3/4: GPAT4 (112655211), GPAT3 (112646107).
(2) 1-Acyl-sn-glycerol 3-phosphate => Phosphatidate. Phosphatidate + CoA <=> 1-Acyl-sn-glycerol 3-phosphate + Acyl-CoA (R02241, EC 2.3.1.51). Catalysed by lysophosphatidate acyltransferase: AGPAT2 (112677449), AGPAT1 (112641353); lysocardiolipin and lysophospholipid acyltransferase: LCLAT1 (112664576); lysophospholipid acyltransferase 1/2: MBOAT1 (112657494), MBOAT2 (112664864); lysophosphatidic acid acyltransferase / lysophosphatidylinositol acyltransferase: AGPAT4 (112644401), AGPAT3 (112669197); lysophosphatidiate acyltransferase: AGPAT5 (112659144).
(3) Phosphatidate => 1,2-Diacyl-sn-glycerol. Phosphatidate + H2O <=> 1,2-Diacyl-sn-glycerol + Orthophosphate (R02239, EC 3.1.3.4). Catalysed by phospholipid phosphatase: PLPP3 (112647092), PLPP1 (112660482), PLPP2 (112666137); phosphatidate phosphatase LPIN: LPIN2 (112648011), LPIN3 (112673960), LPIN1 (112664817); diacylglycerol diphosphate phosphatase / phosphatidate phosphatase: PLPP4 (112672431), PLPP5 (112649265).
(4) 1,2-Diacyl-sn-glycerol => Triacylglycerol. Triacylglycerol + CoA <=> 1,2-Diacyl-sn-glycerol + Acyl-CoA (R02251, EC 2.3.1.20). Catalysed by diacylglycerol O-acyltransferase 1: DGAT1 (112662190); diacylglycerol O-acyltransferase 2: DGAT2 (112642159); 2-acylglycerol O-acyltransferase 3: MOGAT3 (112646208).

[Acylglycerol degradation (module M00098, complete in this genome)]
(1) Triacylglycerol => 1,2-Diacyl-sn-glycerol. Triacylglycerol + H2O <=> 1,2-Diacyl-sn-glycerol + Fatty acid (R02250, EC 3.1.1.3). Catalysed by bile salt-stimulated lipase: CEL (112677373); patatin-like phospholipase domain-containing protein 3: PNPLA3 (112666318); pancreatic triacylglycerol lipase: PNLIP (112672384); pancreatic lipase-related protein 1: PNLIPRP1 (112672385); pancreatic lipase-related protein 2: 112672386; pancreatic lipase-related protein 3: PNLIPRP3 (112672558); gastric triacylglycerol lipase: LIPF (112656228); patatin-like phospholipase domain-containing protein 2: PNPLA2 (112663249); hepatic triacylglycerol lipase: LIPC (112675853); endothelial lipase: LIPG (112648125).
(2) 1,2-Diacyl-sn-glycerol => 1-Acylglycerol. 1,2-Diacyl-sn-glycerol + H2O <=> 1-Acylglycerol + Fatty acid (R02687, EC 3.1.1.3). Catalysed by bile salt-stimulated lipase: CEL; patatin-like phospholipase domain-containing protein 3: PNPLA3; pancreatic triacylglycerol lipase: PNLIP; pancreatic lipase-related protein 1: PNLIPRP1; pancreatic lipase-related protein 2: 112672386; pancreatic lipase-related protein 3: PNLIPRP3; gastric triacylglycerol lipase: LIPF; patatin-like phospholipase domain-containing protein 2: PNPLA2; hepatic triacylglycerol lipase: LIPC; endothelial lipase: LIPG.
(3) 1-Acylglycerol => Glycerol. 1-Acylglycerol + H2O <=> Glycerol + Fatty acid (R01351, EC 3.1.1.23). Catalysed by acylglycerol lipase: MGLL (112660532); abhydrolase domain-containing protein 16A: ABHD16A (112641308).

[Further reactions]
  Glycerol => sn-Glycerol 3-phosphate. ATP + Glycerol <=> ADP + sn-Glycerol 3-phosphate (R00847, EC 2.7.1.30). Catalysed by glycerol kinase: GK2 (112646635), GK (112654698).
  1-Acylglycerol => 1-Acyl-sn-glycerol 3-phosphate. ATP + 1-Acylglycerol <=> ADP + 1-Acyl-sn-glycerol 3-phosphate (R02757, EC 2.7.1.94). Catalysed by acylglycerol kinase: AGK (112651007).
  1-Acylglycerol => 1,2-Diacyl-sn-glycerol. Acyl-CoA + 1-Acylglycerol <=> CoA + 1,2-Diacyl-sn-glycerol (R03755, EC 2.3.1.22). Catalysed by 2-acylglycerol O-acyltransferase 3: MOGAT3; 2-acylglycerol O-acyltransferase 2: MOGAT2 (112642160); 2-acylglycerol O-acyltransferase 1: MOGAT1 (112642283).
  1,2-Diacyl-sn-glycerol => Phosphatidate. ATP + 1,2-Diacyl-sn-glycerol <=> ADP + Phosphatidate (R02240, EC 2.7.1.107). Catalysed by diacylglycerol kinase (ATP): DGKA (112678038), DGKH (112678835), DGKD (112669924), DGKB (112670500), DGKG (112662895), DGKZ (112663295), DGKQ (112654118), DGKE (112655104), DGKI (112670438), DGKK (112673209).
  Digalactosyl-diacylglycerol => 1,2-Diacyl-3-beta-D-galactosyl-sn-glycerol. Digalactosyl-diacylglycerol + H2O <=> 1,2-Diacyl-3-beta-D-galactosyl-sn-glycerol + D-Galactose (R04470, EC 3.2.1.22). Catalysed by alpha-galactosidase: GLA (112649415).
  Triacylglycerol => Fatty acid + 1,2-Diacyl-sn-glycerol. Glycerol + Fatty acid <=> Triacylglycerol (R01350, EC 3.1.1.34). Catalysed by lipoprotein lipase: LPL (112669794).
  1-Acylglycerol => 1,2-Diacyl-sn-glycerol. 2,3-Dehydroacyl-CoA + 1-Acylglycerol <=> CoA + 1,2-Diacyl-sn-glycerol (R03756, EC 2.3.1.22). Catalysed by 2-acylglycerol O-acyltransferase 3: MOGAT3; 2-acylglycerol O-acyltransferase 2: MOGAT2; 2-acylglycerol O-acyltransferase 1: MOGAT1.
  Glycerone => Glycerone phosphate. ATP + Glycerone <=> ADP + Glycerone phosphate (R01011, EC 2.7.1.29). Catalysed by triose/dihydroxyacetone kinase / FAD-AMP lyase (cyclizing): TKFC (112659542).
  Glycerol <=> D-Glyceraldehyde. Glycerol + NAD+ <=> D-Glyceraldehyde + NADH + H+ (R01036, EC 1.1.1.21). Catalysed by aldehyde reductase: AKR1B1 (112675135).
  D-Glyceraldehyde <=> D-Glycerate. D-Glyceraldehyde + NAD+ + H2O <=> D-Glycerate + NADH + H+ (R01752, EC 1.2.1.3). Catalysed by aldehyde dehydrogenase (NAD+): ALDH1B1 (112650106), ALDH2 (112676558), ALDH16A1 (112645149); aldehyde dehydrogenase family 9 member A1: ALDH9A1 (112643080); aldehyde dehydrogenase family 7 member A1: ALDH7A1 (112649908).
  Glycerol <=> D-Glyceraldehyde. Glycerol + NADP+ <=> D-Glyceraldehyde + NADPH + H+ (R01041, EC 1.1.1.2, 1.1.1.21). Catalysed by alcohol dehydrogenase (NADP+): 112652105, AKR1A1 (118350721); aldehyde reductase: AKR1B1.

[Compounds on the reference map, across all species]
UDP-glucose; Acyl-CoA; sn-Glycerol 3-phosphate; D-Glucose 1-phosphate; Glycerone phosphate; Glycerol; Fatty acid; Acyl-[acyl-carrier protein]; Glycerone; 3-Phospho-D-glycerate; D-Glycerate; Phosphatidate; Triacylglycerol; D-Glyceraldehyde; 2-Phospho-D-glycerate; 1,2-Diacyl-sn-glycerol; 1-Acyl-sn-glycerol 3-phosphate; 3-Hydroxypropanal; 1-Acylglycerol; Acyl phosphate; Propane-1,3-diol; 1,2-Diacyl-3-beta-D-galactosyl-sn-glycerol; 3-D-Glucosyl-1,2-diacylglycerol; 2-Acyl-3-O-(beta-D-galactosyl)-sn-glycerol; 1,2-Diacyl-3-[3-(alpha-D-N-acetylneuraminyl)-beta-D-galactosyl]-sn-glycerol; 3-beta-D-Galactosyl-sn-glycerol; Digalactosyl-diacylglycerol; Acyl1-monogalactosyl-diacylglycerol; Diglucosyldiacylglycerol; Glycerophosphoglycoglycerolipid; Lipoteichoic acid; 1,2-Diacyl-3-alpha-D-glucosyl-sn-glycerol; alpha-Kojibiosyldiacylglycerol; UDP-6-sulfoquinovose; Sulfoquinovosyldiacylglycerol; Glycerophosphoglycoglycerolipid; Lipoteichoic acid; 1,2-Diacyl-3-O-[beta-D-galactosyl-(1->6)-beta-D-galactosyl]-sn-glycerol

[Modules complete in this genome]
  Acylglycerol degradation (M00098)
  Triacylglycerol biosynthesis (M00089)

[Related pathways]
  Glycolysis / Gluconeogenesis; Fatty acid degradation; Glycerophospholipid metabolism
